model_updatedBiggDatabase (BioSystemsUM/bit-analysis): Reactions with no subsystem (part 4 of 6)
Organism: an organism or community that the file does not name
767 reactions and 348 genes.

- akg c 2-Oxoglutarate + ala B c Beta-Alanine ⇌ glu L c L-Glutamate + octdp c All-trans-Octaprenyl diphosphate in the cytosol. akg c+ala B c⇌glu L c+octdp c, no gene assigned.
- akg c 2-Oxoglutarate + ile L c L-Isoleucine ⇌ glu L c L-Glutamate + 3mop c (S)-3-Methyl-2-oxopentanoate in the cytosol. akg c+ile L c⇌3mop c+glu L c (EC 2.6.1.42), encoded by WP_004088697.
- akg c 2-Oxoglutarate + phe L c L-Phenylalanine ⇌ phpyr c Phenylpyruvate + glu L c L-Glutamate in the cytosol. akg c+phe L c⇌glu L c+phpyr c (EC 2.6.1.57, 2.6.1.5, 2.6.1.1, 2.6.1.9), encoded by WP_004087643 or WP_011097682 or WP_011097923 or WP_004087872.
- h c H+ + glu L c L-Glutamate + cala c N-Carbamoyl-beta-alanine → ggbcala c Gamma-Glutamyl-beta-cyanoalanine in the cytosol. glu L c+h c+cala c→ggbcala c, encoded by WP_038231892.
- dhna c 1,4-Dihydroxy-2-naphthoate + octdp c All-trans-Octaprenyl diphosphate → h c H+ + co2 c CO2 CO2 + ppi c Diphosphate + 2dmmq8 c 2-Demethylmenaquinone 8 in the cytosol. dhna c+octdp c→2dmmq8 c+co2 c+h c+ppi c, encoded by WP_012382557.
- h c H+ + nadh c Nicotinamide adenine dinucleotide - reduced + aacoa c Acetoacetyl-CoA ⇌ 3hbcoa c (S)-3-Hydroxybutanoyl-CoA + nad c Nicotinamide adenine dinucleotide in the cytosol. aacoa c+h c+nadh c⇌3hbcoa c+nad c (EC 1.1.1.35), encoded by WP_004089947 or WP_004090592 or WP_004572945 or WP_004572794.
- nad c Nicotinamide adenine dinucleotide + asp L c L-Aspartate → 2 h c H+ + nadh c Nicotinamide adenine dinucleotide - reduced + iasp c Iminoaspartate in the cytosol. asp L c+nad c→2.0h c+iasp c+nadh c (EC 1.4.1.21), no gene assigned.
- nadh c Nicotinamide adenine dinucleotide - reduced + 2 fe3 c Iron (Fe3+) ⇌ h c H+ + nad c Nicotinamide adenine dinucleotide + 2 fe2 c Fe2+ mitochondria in the cytosol. 2.0fe3 c+nadh c⇌2.0fe2 c+h c+nad c, no gene assigned.
- scl c Sirohydrochlorin + fe2 c Fe2+ mitochondria → sheme c Siroheme C42H36FeN4O16 + 3 h c H+ in the cytosol. fe2 c+scl c→3.0h c+sheme c (EC 4.99.1.4), encoded by WP_004087438.
- 34dhmald c 3,4-Dihydroxymandelaldehyde + h c H+ + nadh c Nicotinamide adenine dinucleotide - reduced ⇌ nad c Nicotinamide adenine dinucleotide + 34dhoxpeg c 3,4-Dihydroxyphenylethyleneglycol in the cytosol. h c+nadh c+34dhmald c⇌nad c+34dhoxpeg c (EC 1.1.1.1), encoded by WP_004088345.
- nad c Nicotinamide adenine dinucleotide + a23op c 3-Amino-2-oxopropyl phosphate + dxyl5p c 1-deoxy-D-xylulose 5-phosphate → pi c Phosphate + h c H+ + nadh c Nicotinamide adenine dinucleotide - reduced + co2 c CO2 CO2 + pdx5p c Pyridoxine 5'-phosphate + 2 h2o c H2O H2O in the cytosol. dxyl5p c+nad c+a23op c→co2 c+h c+2.0h2o c+nadh c+pdx5p c+pi c, encoded by WP_011097821.
- nad c Nicotinamide adenine dinucleotide + mal L c L-Malate ⇌ h c H+ + nadh c Nicotinamide adenine dinucleotide - reduced + oaa c Oxaloacetate in the cytosol. mal L c+nad c⇌h c+nadh c+oaa c (EC 1.1.1.299, 1.1.1.37), encoded by WP_004090788.
- tartr__M_c_Meso Tartaric acid C4H4O6 + nad c Nicotinamide adenine dinucleotide ⇌ h c H+ + nadh c Nicotinamide adenine dinucleotide - reduced + oxglyc_c_Oxaloglycolate C4H2O6 in the cytosol. nad c+tartr M c⇌h c+nadh c+oxglyc c (EC 1.1.1.93), encoded by WP_004090276 or WP_004087531.
- 2 h c H+ + prpp c 5-Phospho-alpha-D-ribose 1-diphosphate + quln c Quinolinate → nicrnt c Nicotinate D-ribonucleotide + co2 c CO2 CO2 + ppi c Diphosphate in the cytosol. 2.0h c+prpp c+quln c→co2 c+nicrnt c+ppi c (EC 2.4.2.19), encoded by WP_011098229.
- 2 h c H+ + 2 nadph c Nicotinamide adenine dinucleotide phosphate - reduced + fol c Folate → 2 nadp c Nicotinamide adenine dinucleotide phosphate + thf c 5,6,7,8-Tetrahydrofolate in the cytosol. 2.0h c+2.0nadph c+fol c→2.0nadp c+thf c (EC 1.5.1.3), encoded by WP_004091032.
- gly c Glycine + nad c Nicotinamide adenine dinucleotide + thf c 5,6,7,8-Tetrahydrofolate → nadh c Nicotinamide adenine dinucleotide - reduced + co2 c CO2 CO2 + mlthf c 5,10-Methylenetetrahydrofolate + nh4 c Ammonium in the cytosol. gly c+nad c+thf c→co2 c+mlthf c+nadh c+nh4 c (EC 1.8.1.4, 1.4.4.2, 2.1.2.10), encoded by WP_004088445 and WP_004088182 and WP_011097849.
- 2 h c H+ + nadph c Nicotinamide adenine dinucleotide phosphate - reduced + mlthf c 5,10-Methylenetetrahydrofolate → nadp c Nicotinamide adenine dinucleotide phosphate + 5mthf c 5-Methyltetrahydrofolate in the cytosol. 2.0h c+mlthf c+nadph c→5mthf c+nadp c (EC 1.5.1.20), encoded by WP_011097778.
- 3mob c 3-Methyl-2-oxobutanoate + mlthf c 5,10-Methylenetetrahydrofolate + h2o c H2O H2O → thf c 5,6,7,8-Tetrahydrofolate + 2dhp c 2-Dehydropantoate in the cytosol. 3mob c+h2o c+mlthf c→2dhp c+thf c (EC 2.1.2.11), encoded by WP_004087922.
- nadh c Nicotinamide adenine dinucleotide - reduced + 2mecdp c 2-C-methyl-D-erythritol 2,4-cyclodiphosphate → nad c Nicotinamide adenine dinucleotide + h2mb4p c 1-hydroxy-2-methyl-2-(E)-butenyl 4-diphosphate + h2o c H2O H2O in the cytosol. 2mecdp c+nadh c→h2mb4p c+h2o c+nad c, encoded by WP_011098331.
- h c H+ + nadh c Nicotinamide adenine dinucleotide - reduced + h2mb4p c 1-hydroxy-2-methyl-2-(E)-butenyl 4-diphosphate → nad c Nicotinamide adenine dinucleotide + dmpp c Dimethylallyl diphosphate + h2o c H2O H2O in the cytosol. h c+h2mb4p c+nadh c→dmpp c+h2o c+nad c (EC 1.17.1.2), encoded by WP_004088705.
- ipdp c Isopentenyl diphosphate ⇌ dmpp c Dimethylallyl diphosphate in the cytosol. ipdp c⇌dmpp c (EC 5.3.3.2), no gene assigned.
- dmpp c Dimethylallyl diphosphate + ipdp c Isopentenyl diphosphate → grdp c Geranyl diphosphate + ppi c Diphosphate in the cytosol. dmpp c+ipdp c→grdp c+ppi c (EC 2.5.1.1), encoded by WP_004087914.
- grdp c Geranyl diphosphate + 7 ipdp c Isopentenyl diphosphate → npdp c All-trans-Nonaprenyl diphosphate + 7 ppi c Diphosphate in the cytosol. grdp c+7.0ipdp c→7.0ppi c+npdp c, encoded by WP_011098351.
- npdp c All-trans-Nonaprenyl diphosphate + 4hbz c 4-Hydroxybenzoate → 3nphb c 3-Nonaprenyl-4-hydroxybenzoate + ppi c Diphosphate in the cytosol. 4hbz c+npdp c→ppi c+3nphb c, encoded by WP_012382557.
- 3nphb c 3-Nonaprenyl-4-hydroxybenzoate + nad c Nicotinamide adenine dinucleotide + amet c S-Adenosyl-L-methionine + h2o c H2O H2O → ahcys c S-Adenosyl-L-homocysteine + h c H+ + nadh c Nicotinamide adenine dinucleotide - reduced + co2 c CO2 CO2 + 2m6sbenzq c 2-Methyl-6-solanyl-1,4-benzoquinol in the cytosol. amet c+h2o c+nad c+3nphb c→ahcys c+co2 c+h c+nadh c+2m6sbenzq c, no gene assigned.
- ahcys c S-Adenosyl-L-homocysteine + h c H+ + mhpglu_c_5 Methyltetrahydropteroyltri L glutamate C25H36N8O12 → hpglu_c_Tetrahydropteroyltri L glutamate C24H34N8O12 + amet c S-Adenosyl-L-methionine in the cytosol. ahcys c+h c+mhpglu c→amet c+hpglu c, no gene assigned.
- uppg3 c Uroporphyrinogen III + 2 amet c S-Adenosyl-L-methionine → 2 ahcys c S-Adenosyl-L-homocysteine + h c H+ + dscl c Dihydrosirohydrochlorin in the cytosol. 2.0amet c+uppg3 c→2.0ahcys c+dscl c+h c (EC 2.1.1.107), encoded by WP_004087438.
- 4 h c H+ [cytosol] + co2 c CO2 CO2 [cytosol] + 2 fdxrd c Reduced ferredoxin [cytosol] + h2o c H2O H2O [cytosol] + pq um Plastoquinone [thylakoid membrane] → 2 fdxox c Oxidized ferredoxin [cytosol] + 3 h u H+ [thylakoid] + pqh2 um Plastoquinol [thylakoid membrane] + hco3 c Bicarbonate [cytosol]. co2 c+4.0h c+h2o c+2.0fdxrd c+pq um→hco3 c+2.0fdxox c+3.0h u+pqh2 um, no gene assigned.
- 2 atp c ATP C10H12N5O13P3 + h2o c H2O H2O + hco3 c Bicarbonate + gln L c L-Glutamine → pi c Phosphate + 2 adp c ADP C10H12N5O10P2 + 2 h c H+ + glu L c L-Glutamate + cbp c Carbamoyl phosphate in the cytosol. 2.0atp c+gln L c+h2o c+hco3 c→2.0adp c+cbp c+glu L c+2.0h c+pi c (EC 6.3.5.5), encoded by WP_012382597 and WP_011098259.
- asp L c L-Aspartate + cbp c Carbamoyl phosphate → pi c Phosphate + h c H+ + cbasp c N-Carbamoyl-L-aspartate in the cytosol. asp L c+cbp c→cbasp c+h c+pi c (EC 2.1.3.2), encoded by WP_011098159 or WP_004088503.
- mmtsa c (S)-Methylmalonate semialdehyde + nad c Nicotinamide adenine dinucleotide + h2o c H2O H2O ⇌ 2 h c H+ + nadh c Nicotinamide adenine dinucleotide - reduced + mmal c Methylmalonate C4H4O4 in the cytosol. h2o c+nad c+mmtsa c⇌2.0h c+nadh c+mmal c, no gene assigned.
- h c H+ + nadph c Nicotinamide adenine dinucleotide phosphate - reduced + but2eACP c But-2-enoyl-[acyl-carrier protein] → nadp c Nicotinamide adenine dinucleotide phosphate + butACP c Butyryl-ACP (n-C4:0ACP) in the cytosol. but2eACP c+h c+nadph c→butACP c+nadp c (EC 2.3.1.86), encoded by WP_004572945 or WP_004087912.
- h c H+ + malACP c Malonyl-[acyl-carrier protein] + butACP c Butyryl-ACP (n-C4:0ACP) → 3ohexACP c 3-Oxohexanoyl-[acyl-carrier protein] + co2 c CO2 CO2 + ACP c Acyl carrier protein in the cytosol. butACP c+h c+malACP c→3ohexACP c+ACP c+co2 c (EC 2.3.1.86), encoded by WP_004087452 or WP_004088333.
- indpyr c Indolepyruvate C11H8NO3 + h c H+ ⇌ co2 c CO2 CO2 + id3acald c Indole 3 acetaldehyde C10H9NO in the cytosol. h c+indpyr c⇌co2 c+id3acald c (EC 4.1.1.74, 4.1.1.43), encoded by WP_011097867.
- 4 h c H+ + uppg1_c_Uroporphyrinogen I ⇌ cpppg1 c Coproporphyrinogen I + 4 co2 c CO2 CO2 in the cytosol. 4.0h c+uppg1 c⇌4.0co2 c+cpppg1 c (EC 4.1.1.37), encoded by WP_004087761.
- h c H+ + phthr c O-Phospho-4-hydroxy-L-threonine + nad c Nicotinamide adenine dinucleotide → nadh c Nicotinamide adenine dinucleotide - reduced + co2 c CO2 CO2 + a23op c 3-Amino-2-oxopropyl phosphate in the cytosol. h c+nad c+phthr c→co2 c+nadh c+a23op c, encoded by WP_004088321.
- nadh c Nicotinamide adenine dinucleotide - reduced + 1p3h5c c L 1 Pyrroline 3 hydroxy 5 carboxylate C5H6NO3 → 4hpro LT c Trans 4 Hydroxy L proline C5H9NO3 + nad c Nicotinamide adenine dinucleotide in the cytosol. nadh c+1p3h5c c→nad c+4hpro LT c, encoded by WP_011097910.
- gcald c Glycolaldehyde + nad c Nicotinamide adenine dinucleotide + h2o c H2O H2O → 2 h c H+ + nadh c Nicotinamide adenine dinucleotide - reduced + glyclt c Glycolate C2H3O3 in the cytosol. gcald c+h2o c+nad c→glyclt c+2.0h c+nadh c (EC 1.2.1.21), no gene assigned.
- h c H+ + thrp c L-Threonine O-3-phosphate → applp c D-1-Aminopropan-2-ol O-phosphate + co2 c CO2 CO2 in the cytosol. h c+thrp c→co2 c+applp c (EC 4.1.1.81), encoded by WP_011097923.
- actACP c Acetoacetyl-ACP + 22 h c H+ + 15 nadph c Nicotinamide adenine dinucleotide phosphate - reduced + 7 malACP c Malonyl-[acyl-carrier protein] → 7 co2 c CO2 CO2 + 7 ACP c Acyl carrier protein + 15 nadp c Nicotinamide adenine dinucleotide phosphate + octeACP c Cis-octadec-11-enoyl-[acyl-carrier protein] (n-C18:1) + 8 h2o c H2O H2O in the cytosol. actACP c+22.0h c+7.0malACP c+15.0nadph c→7.0ACP c+7.0co2 c+8.0h2o c+15.0nadp c+octeACP c, encoded by WP_004089947 and WP_004090592 and WP_004572945 and WP_004087912 and WP_004572794 and WP_004090967 and WP_004088333.
- octeACP c Cis-octadec-11-enoyl-[acyl-carrier protein] (n-C18:1) + amet c S-Adenosyl-L-methionine → ahcys c S-Adenosyl-L-homocysteine + h c H+ + c190cACP c 19 carbon cyclopropane-ACP in the cytosol. amet c+octeACP c→ahcys c+h c+c190cACP c, encoded by WP_004089947 and WP_004090592 and WP_004572945 and WP_004087912 and WP_004572794 and WP_004090967 and WP_004088333.
- h c H+ + csn c Cytosine + h2o c H2O H2O → ura c Uracil + nh4 c Ammonium in the cytosol. csn c+h c+h2o c→nh4 c+ura c (EC 3.5.4.1), no gene assigned.
- ura c Uracil + prpp c 5-Phospho-alpha-D-ribose 1-diphosphate → ppi c Diphosphate + ump c UMP C9H11N2O9P in the cytosol. prpp c+ura c→ppi c+ump c (EC 2.4.2.9), no gene assigned.
- h2o c H2O H2O + ump c UMP C9H11N2O9P → pi c Phosphate + uri c Uridine in the cytosol. h2o c+ump c→pi c+uri c (EC 3.1.3.5), encoded by WP_118853430.
- 3hmbcoa c (S)-3-Hydroxy-2-methylbutyryl-CoA + nad c Nicotinamide adenine dinucleotide ⇌ h c H+ + nadh c Nicotinamide adenine dinucleotide - reduced + 2maacoa c 2-Methyl-3-acetoacetyl-CoA in the cytosol. nad c+3hmbcoa c⇌h c+nadh c+2maacoa c (EC 1.1.1.35, 1.1.1.178), encoded by WP_004089947 or WP_004090592 or WP_004572945 or WP_004572794.
- h c H+ + malACP c Malonyl-[acyl-carrier protein] + acACP c Acetyl-ACP → actACP c Acetoacetyl-ACP + co2 c CO2 CO2 + ACP c Acyl carrier protein in the cytosol. acACP c+h c+malACP c→ACP c+actACP c+co2 c (EC 2.3.1.180, 2.3.1.179, 2.3.1.86, 2.3.1.85, 2.3.1.41), encoded by WP_004087452 or WP_004088333.
- h c H+ + hco3 c Bicarbonate ⇌ h2co3 c Carbonic acid in the cytosol. h c+hco3 c⇌h2co3 c, no gene assigned.
- co2 c CO2 CO2 + h2o c H2O H2O ⇌ h2co3 c Carbonic acid in the cytosol. co2 c+h2o c⇌h2co3 c, no gene assigned.
- cdpdag HP c CDP-Diacylglycerol Hp specific + ser L c L-Serine ⇌ h c H+ + cmp c CMP C9H12N3O8P + ps HP c Phosphatidylserine Hp specific in the cytosol. ser L c+cdpdag HP c⇌cmp c+h c+ps HP c (EC 2.7.8.8), encoded by WP_004090050.
- cmp c CMP C9H12N3O8P + atp c ATP C10H12N5O13P3 ⇌ adp c ADP C10H12N5O10P2 + cdp c CDP C9H12N3O11P2 in the cytosol. atp c+cmp c⇌adp c+cdp c (EC 2.7.4.25, 2.7.4.14), encoded by WP_004088168.
- cdp c CDP C9H12N3O11P2 + trdrd c Reduced thioredoxin → dcdp c DCDP C9H12N3O10P2 + trdox c Oxidized thioredoxin + h2o c H2O H2O in the cytosol. cdp c+trdrd c→dcdp c+h2o c+trdox c (EC 1.17.4.1), encoded by WP_041572337 and WP_011098268.
- dcmp c DCMP C9H12N3O7P + atp c ATP C10H12N5O13P3 ⇌ adp c ADP C10H12N5O10P2 + dcdp c DCDP C9H12N3O10P2 in the cytosol. atp c+dcmp c⇌adp c+dcdp c (EC 2.7.4.25, 2.7.4.14, 2.7.4.13), encoded by WP_004088168.
- dcdp c DCDP C9H12N3O10P2 + atp c ATP C10H12N5O13P3 ⇌ adp c ADP C10H12N5O10P2 + dctp c DCTP C9H12N3O13P3 in the cytosol. atp c+dcdp c⇌adp c+dctp c (EC 2.7.4.6), encoded by WP_004089711.
- cdp c CDP C9H12N3O11P2 + atp c ATP C10H12N5O13P3 ⇌ adp c ADP C10H12N5O10P2 + ctp c CTP C9H12N3O14P3 in the cytosol. atp c+cdp c⇌adp c+ctp c (EC 2.7.4.6), encoded by WP_004089711.
- kdo c 3-Deoxy-D-manno-2-octulosonate + ctp c CTP C9H12N3O14P3 → ppi c Diphosphate + ckdo c CMP-3-deoxy-D-manno-octulosonate in the cytosol. ctp c+kdo c→ckdo c+ppi c (EC 2.7.7.38), encoded by WP_004084478.
- lipidA c 2,3,2'3'-Tetrakis(beta-hydroxymyristoyl)-D-glucosaminyl-1,6-beta-D-glucosamine 1,4'-bisphosphate + ckdo c CMP-3-deoxy-D-manno-octulosonate → h c H+ + cmp c CMP C9H12N3O8P + kdolipid4 c KDO-lipid IV(A) in the cytosol. ckdo c+lipidA c→cmp c+h c+kdolipid4 c (EC 2.4.99.12), encoded by WP_004090203.
- cdpdhdecg c CDP-1,2-dihexadecanoylglycerol + pg160 c Phosphatidylglycerol (dihexadecanoyl, n-C16:0) ⇌ cmp c CMP C9H12N3O8P + clpn160 c Cardiolipin (tetrahexadecanoyl, n-C16:0) in the cytosol. cdpdhdecg c+pg160 c⇌cmp c+clpn160 c, no gene assigned.
- h c H+ + orot5p c Orotidine 5'-phosphate → co2 c CO2 CO2 + ump c UMP C9H11N2O9P in the cytosol. h c+orot5p c→co2 c+ump c (EC 4.1.1.23), encoded by WP_080502623.
- h c H+ + malACP c Malonyl-[acyl-carrier protein] + malcoame c Malonyl-CoA methyl ester → co2 c CO2 CO2 + ogmeACP c 3-Oxo-glutaryl-[acyl-carrier protein] methyl ester + coa c Coenzyme A in the cytosol. h c+malACP c+malcoame c→co2 c+coa c+ogmeACP c, encoded by WP_004087452 or WP_004088333.
- 7 fad c Flavin adenine dinucleotide oxidized + 7 nad c Nicotinamide adenine dinucleotide + atp c ATP C10H12N5O13P3 + 8 coa c Coenzyme A + hepedecacid c Heptadecenoic acid → amp c AMP C10H12N5O7P + 7 accoa c Acetyl-CoA + 7 nadh c Nicotinamide adenine dinucleotide - reduced + ppi c Diphosphate + 7 fadh2 c Flavin adenine dinucleotide reduced + ppcoa c Propanoyl-CoA in the cytosol. atp c+8.0coa c+7.0fad c+7.0nad c+hepedecacid c→7.0accoa c+amp c+7.0fadh2 c+7.0nadh c+ppcoa c+ppi c, no gene assigned.
- accoa c Acetyl-CoA + h c H+ + malACP c Malonyl-[acyl-carrier protein] → actACP c Acetoacetyl-ACP + co2 c CO2 CO2 + coa c Coenzyme A in the cytosol. accoa c+h c+malACP c→actACP c+co2 c+coa c (EC 2.3.1.180), encoded by WP_004089596 or WP_011097568.
- pheacgly c Phenylacetylglycine + coa c Coenzyme A ⇌ gly c Glycine + phaccoa c Phenylacetyl-CoA in the cytosol. coa c+pheacgly c⇌gly c+phaccoa c, encoded by WP_038232779.
- 5 gly c Glycine + uagmda c Undecaprenyl-diphospho-N-acetylmuramoyl-L-alanyl-D-glutamyl-meso-2,6-diaminopimeloyl-D-alanyl-D-alanine → uaagtmda c Undecaprenyl-diphospho-N-acetylmuramoyl-(N-acetylglucosamine)-L-alanyl-D-glutaminyl-meso-2,6-diaminopimeloyl-D-alanyl-D-alanine in the cytosol. 5.0gly c+uagmda c→uaagtmda c, no gene assigned.
- uaagtmda c Undecaprenyl-diphospho-N-acetylmuramoyl-(N-acetylglucosamine)-L-alanyl-D-glutaminyl-meso-2,6-diaminopimeloyl-D-alanyl-D-alanine → ppeptido c Ppeptido + udcpdp c Undecaprenyl diphosphate in the cytosol. uaagtmda c→udcpdp c+ppeptido c, no gene assigned.
- gly c Glycine + glucys c Gamma-L-Glutamyl-L-cysteine + atp c ATP C10H12N5O13P3 → pi c Phosphate + adp c ADP C10H12N5O10P2 + h c H+ + gthrd c Reduced glutathione in the cytosol. atp c+glucys c+gly c→adp c+gthrd c+h c+pi c (EC 6.3.2.3), encoded by WP_004088866.
- fald c Formaldehyde + gthrd c Reduced glutathione ⇌ hmgth c Hydroxymethylglutathione in the cytosol. fald c+gthrd c⇌hmgth c (EC 4.4.1.22), no gene assigned.
- ala L c L-Alanine + gthrd c Reduced glutathione → cgly c Cys Gly C5H10N2O3S + gluala c 5 L Glutamyl L alanine C8H13N2O5 in the cytosol. ala L c+gthrd c→cgly c+gluala c (EC 2.3.2.2), encoded by WP_038231892.
- akg c 2-Oxoglutarate + 2 h c H+ + 2 fdxrd c Reduced ferredoxin + gln L c L-Glutamine → 2 fdxox c Oxidized ferredoxin + 2 glu L c L-Glutamate in the cytosol. akg c+gln L c+2.0h c+2.0fdxrd c→2.0glu L c+2.0fdxox c, encoded by WP_004087265.
- h c H+ + nadh c Nicotinamide adenine dinucleotide - reduced + mmtsa c (S)-Methylmalonate semialdehyde ⇌ nad c Nicotinamide adenine dinucleotide + hibut c S-3-hydroxyisobutyrate in the cytosol. h c+nadh c+mmtsa c⇌nad c+hibut c, encoded by WP_004089947 or WP_004090592 or WP_004572945 or WP_004572794.
- nad c Nicotinamide adenine dinucleotide + g6p c D-Glucose 6-phosphate → h c H+ + nadh c Nicotinamide adenine dinucleotide - reduced + 6pgl c 6-phospho-D-glucono-1,5-lactone in the cytosol. g6p c+nad c→6pgl c+h c+nadh c (EC 1.1.1.363, 1.1.1.388), no gene assigned.
- h c H+ + malACP c Malonyl-[acyl-carrier protein] + palmACP c Palmitoyl-ACP (n-C16:0ACP) → 3ooctdACP c 3-Oxooctadecanoyl-[acyl-carrier protein] + co2 c CO2 CO2 + ACP c Acyl carrier protein in the cytosol. h c+malACP c+palmACP c→3ooctdACP c+ACP c+co2 c (EC 2.3.1.41), encoded by WP_004087452 or WP_004088333.
- h c H+ + 2mecdp c 2-C-methyl-D-erythritol 2,4-cyclodiphosphate + 2 fdxrd c Reduced ferredoxin → 2 fdxox c Oxidized ferredoxin + h2mb4p c 1-hydroxy-2-methyl-2-(E)-butenyl 4-diphosphate + h2o c H2O H2O in the cytosol. 2mecdp c+h c+2.0fdxrd c→h2mb4p c+h2o c+2.0fdxox c, encoded by WP_011098331.
- akg c 2-Oxoglutarate + h c H+ + lpam_c_Lipoamide C8H15NOS2 → co2 c CO2 CO2 + sdhlam_c_S Succinyldihydrolipoamide C12H20NO4S2 in the cytosol. akg c+h c+lpam c→co2 c+sdhlam c (EC 1.2.4.2), encoded by WP_004088818.
- h c H+ + sel c Selenate + atp c ATP C10H12N5O13P3 → ppi c Diphosphate + adsel c Adenylylselenate in the cytosol. atp c+h c+sel c→ppi c+adsel c (EC 2.7.7.4), no gene assigned.
- h c H+ + nadh c Nicotinamide adenine dinucleotide - reduced + mqn8 c Menaquinone 8 → mql8 c Menaquinol 8 + nad c Nicotinamide adenine dinucleotide in the cytosol. h c+mqn8 c+nadh c→mql8 c+nad c, no gene assigned.
- nad c Nicotinamide adenine dinucleotide + mal D c D-Malate → nadh c Nicotinamide adenine dinucleotide - reduced + co2 c CO2 CO2 + pyr c Pyruvate in the cytosol. mal D c+nad c→co2 c+nadh c+pyr c (EC 1.1.1.83), encoded by WP_004090276 or WP_004087531.
- primAlc c Primary alcohol + nad c Nicotinamide adenine dinucleotide ⇌ nadh c Nicotinamide adenine dinucleotide - reduced + aldehyde c Aldehyde in the cytosol. nad c+primAlc c⇌nadh c+aldehyde c, encoded by WP_004088345.
- nadh c Nicotinamide adenine dinucleotide - reduced + 2 co2dam c Cob(II)yrinate a,c diamide → 2 co1dam c Cob(I)yrinate a,c diamide + h c H+ + nad c Nicotinamide adenine dinucleotide in the cytosol. nadh c+2.0co2dam c→h c+nad c+2.0co1dam c, no gene assigned.
- nad c Nicotinamide adenine dinucleotide + tartr L c L-tartrate ⇌ h c H+ + nadh c Nicotinamide adenine dinucleotide - reduced + oxglyc_c_Oxaloglycolate C4H2O6 in the cytosol. nad c+tartr L c⇌h c+nadh c+oxglyc c (EC 1.1.1.93), encoded by WP_004090276 or WP_004087531.
- nad c Nicotinamide adenine dinucleotide + 4per c 4-Phospho-D-erythronate ⇌ h c H+ + nadh c Nicotinamide adenine dinucleotide - reduced + ohpb c 2-Oxo-3-hydroxy-4-phosphobutanoate in the cytosol. 4per c+nad c⇌h c+nadh c+ohpb c (EC 1.1.1.290), encoded by WP_011097886 or WP_004089947 or WP_004090592 or WP_004087912.
- adp c ADP C10H12N5O10P2 + h c H+ + pep c Phosphoenolpyruvate → pyr c Pyruvate + atp c ATP C10H12N5O13P3 in the cytosol. adp c+h c+pep c→atp c+pyr c (EC 2.7.1.40), encoded by WP_011098147.
- ala B c Beta-Alanine + pyr c Pyruvate ⇌ ala L c L-Alanine + msa c Malonate semialdehyde in the cytosol. ala B c+pyr c⇌ala L c+msa c (EC 2.6.1.18), encoded by WP_172632645 or WP_004084369.
- trnaala c TRNA(Ala) + ala L c L-Alanine + atp c ATP C10H12N5O13P3 → amp c AMP C10H12N5O7P + alatrna c L-Alanyl-tRNA(Ala) + ppi c Diphosphate in the cytosol. ala L c+atp c+trnaala c→alatrna c+amp c+ppi c (EC 6.1.1.7), encoded by WP_011097766.
- ala L c L-Alanine ⇌ ala D c D-Alanine in the cytosol. ala L c⇌ala D c (EC 5.1.1.1), encoded by WP_004083685.
- uamr c UDP-N-acetylmuramate + ala L c L-Alanine + atp c ATP C10H12N5O13P3 → pi c Phosphate + adp c ADP C10H12N5O10P2 + h c H+ + uama c UDP-N-acetylmuramoyl-L-alanine in the cytosol. ala L c+atp c+uamr c→adp c+h c+pi c+uama c (EC 6.3.2.8), encoded by WP_004085093 or WP_011098027.
- nad c Nicotinamide adenine dinucleotide + h2o c H2O H2O + e4p c D-Erythrose 4-phosphate ⇌ 2 h c H+ + nadh c Nicotinamide adenine dinucleotide - reduced + 4per c 4-Phospho-D-erythronate in the cytosol. e4p c+h2o c+nad c⇌4per c+2.0h c+nadh c (EC 1.2.1.72), encoded by WP_011098139.
- gdp c GDP C10H12N5O11P2 + h c H+ + man1p c D-Mannose 1-phosphate → pi c Phosphate + gdpmann c GDP-D-mannose in the cytosol. gdp c+h c+man1p c→gdpmann c+pi c (EC 2.7.7.22), encoded by WP_004086550.
- gdpmann c GDP-D-mannose → gdpddman c GDP-4-dehydro-6-deoxy-D-mannose + h2o c H2O H2O in the cytosol. gdpmann c→gdpddman c+h2o c (EC 4.2.1.47), encoded by WP_011098060 or WP_004083544 or WP_004090024 or WP_004572895.
- 2 h c H+ + 2 nadh c Nicotinamide adenine dinucleotide - reduced + fol c Folate → 2 nad c Nicotinamide adenine dinucleotide + thf c 5,6,7,8-Tetrahydrofolate in the cytosol. 2.0h c+2.0nadh c+fol c→2.0nad c+thf c (EC 1.5.1.3), encoded by WP_004091032.
- nad c Nicotinamide adenine dinucleotide + mal L c L-Malate → nadh c Nicotinamide adenine dinucleotide - reduced + co2 c CO2 CO2 + pyr c Pyruvate in the cytosol. mal L c+nad c→co2 c+nadh c+pyr c (EC 1.1.1.38, 1.1.1.39), encoded by WP_011097624.
- 2 h c H+ + nadh c Nicotinamide adenine dinucleotide - reduced + 1pyr5c c 1-Pyrroline-5-carboxylate → pro L c L-Proline + nad c Nicotinamide adenine dinucleotide in the cytosol. 1pyr5c c+2.0h c+nadh c→nad c+pro L c (EC 1.5.1.2, 1.5.99.8), encoded by WP_011097910.
- hexadecacid c Hexadecanoic acid + 7 fad c Flavin adenine dinucleotide oxidized + 7 nad c Nicotinamide adenine dinucleotide + atp c ATP C10H12N5O13P3 + 8 coa c Coenzyme A → amp c AMP C10H12N5O7P + 8 accoa c Acetyl-CoA + 7 nadh c Nicotinamide adenine dinucleotide - reduced + ppi c Diphosphate + 7 fadh2 c Flavin adenine dinucleotide reduced in the cytosol. atp c+8.0coa c+7.0fad c+7.0nad c+hexadecacid c→8.0accoa c+amp c+7.0fadh2 c+7.0nadh c+ppi c, no gene assigned.
- accoa c Acetyl-CoA + hom L c L-Homoserine ⇌ achms c O Acetyl L homoserine C6H11NO4 + coa c Coenzyme A in the cytosol. accoa c+hom L c⇌coa c+achms c (EC 2.3.1.31), encoded by WP_011098241.
- hexedecacid c Hexadecenoic acid + 7 fad c Flavin adenine dinucleotide oxidized + 7 nad c Nicotinamide adenine dinucleotide + atp c ATP C10H12N5O13P3 + 8 coa c Coenzyme A → amp c AMP C10H12N5O7P + 8 accoa c Acetyl-CoA + 7 nadh c Nicotinamide adenine dinucleotide - reduced + ppi c Diphosphate + 7 fadh2 c Flavin adenine dinucleotide reduced in the cytosol. atp c+8.0coa c+7.0fad c+7.0nad c+hexedecacid c→8.0accoa c+amp c+7.0fadh2 c+7.0nadh c+ppi c, no gene assigned.
- h c H+ + nadh c Nicotinamide adenine dinucleotide - reduced + q8 c Ubiquinone-8 → nad c Nicotinamide adenine dinucleotide + q8h2 c Ubiquinol-8 in the cytosol. h c+nadh c+q8 c→nad c+q8h2 c, no gene assigned.
- 2ommbl c 2-Octaprenyl-3-methyl-6-methoxy- 1,4-benzoquinol + nad c Nicotinamide adenine dinucleotide + 2 atp c ATP C10H12N5O13P3 + 3 h2o c H2O H2O → 2 pi c Phosphate + 2 adp c ADP C10H12N5O10P2 + 3 h c H+ + nadh c Nicotinamide adenine dinucleotide - reduced + 2omhmbl c 2-Octaprenyl-3-methyl-5-hydroxy-6-methoxy-1,4-benzoquinol in the cytosol. 2ommbl c+2.0atp c+3.0h2o c+nad c→2omhmbl c+2.0adp c+3.0h c+nadh c+2.0pi c, encoded by WP_004091068.
- 2omhmbl c 2-Octaprenyl-3-methyl-5-hydroxy-6-methoxy-1,4-benzoquinol + amet c S-Adenosyl-L-methionine → ahcys c S-Adenosyl-L-homocysteine + h c H+ + q8h2 c Ubiquinol-8 in the cytosol. 2omhmbl c+amet c→ahcys c+h c+q8h2 c (EC 2.1.1.64), encoded by WP_004089264.
- h c H+ + nadph c Nicotinamide adenine dinucleotide phosphate - reduced + 5apru c 5-Amino-6-(5'-phosphoribosylamino)uracil → nadp c Nicotinamide adenine dinucleotide phosphate + 5aprbu c 5-Amino-6-(5'-phosphoribitylamino)uracil in the cytosol. 5apru c+h c+nadph c→5aprbu c+nadp c (EC 1.1.1.193), encoded by WP_004083473.
- 5aprbu c 5-Amino-6-(5'-phosphoribitylamino)uracil + h2o c H2O H2O → pi c Phosphate + 4r5au c 4-(1-D-Ribitylamino)-5-aminouracil in the cytosol. 5aprbu c+h2o c→4r5au c+pi c (EC 3.1.3.104), no gene assigned.
- db4p c 3,4-dihydroxy-2-butanone 4-phosphate + 4r5au c 4-(1-D-Ribitylamino)-5-aminouracil → pi c Phosphate + dmlz c 6,7-Dimethyl-8-(1-D-ribityl)lumazine + 2 h2o c H2O H2O in the cytosol. 4r5au c+db4p c→dmlz c+2.0h2o c+pi c (EC 2.5.1.78, 2.5.1.9), encoded by WP_012382464 or (WP_011097961 and WP_012382464).
- 2 dmlz c 6,7-Dimethyl-8-(1-D-ribityl)lumazine → ribflv c Riboflavin C17H20N4O6 + 4r5au c 4-(1-D-Ribitylamino)-5-aminouracil in the cytosol. 2.0dmlz c→4r5au c+ribflv c (EC 2.5.1.9), encoded by WP_011097961 or (WP_011097961 and WP_012382464).
- ribflv c Riboflavin C17H20N4O6 + atp c ATP C10H12N5O13P3 → adp c ADP C10H12N5O10P2 + h c H+ + fmn c FMN C17H19N4O9P in the cytosol. atp c+ribflv c→adp c+fmn c+h c (EC 2.7.1.26), encoded by WP_004090262.
- fmn c FMN C17H19N4O9P + h2o c H2O H2O → pi c Phosphate + ribflv c Riboflavin C17H20N4O6 in the cytosol. fmn c+h2o c→pi c+ribflv c (EC 3.1.3.2, 3.1.3.102), encoded by WP_118853430.
- h c H+ + 25dhpp c 2 5 Diamino 6 hydroxy 4 5 phosphoribosylamino pyrimidine C9H14N5O8P + h2o c H2O H2O → 5apru c 5-Amino-6-(5'-phosphoribosylamino)uracil + nh4 c Ammonium in the cytosol. h c+h2o c+25dhpp c→5apru c+nh4 c, encoded by WP_004083473.
- h c H+ + pphn c Prephenate → phpyr c Phenylpyruvate + co2 c CO2 CO2 + h2o c H2O H2O in the cytosol. h c+pphn c→co2 c+h2o c+phpyr c (EC 4.2.1.91, 4.2.1.51), encoded by WP_004090404.
- 2 h c H+ + cpppg3 c Coproporphyrinogen III + o2 c O2 O2 → 2 co2 c CO2 CO2 + 2 h2o c H2O H2O + pppg9 c Protoporphyrinogen IX in the cytosol. cpppg3 c+2.0h c+o2 c→2.0co2 c+2.0h2o c+pppg9 c (EC 1.3.3.3), encoded by WP_004090193.
- 1.5 o2 c O2 O2 + pppg9 c Protoporphyrinogen IX → ppp9 c Protoporphyrin + 3 h2o c H2O H2O in the cytosol. 1.5o2 c+pppg9 c→3.0h2o c+ppp9 c (EC 1.3.3.4), encoded by WP_004089407.
- ppp9 c Protoporphyrin + fe2 c Fe2+ mitochondria → pheme c Protoheme C34H30FeN4O4 + 2 h c H+ in the cytosol. fe2 c+ppp9 c→2.0h c+pheme c (EC 4.99.1.1), encoded by WP_011098187.
- histd c L-Histidinol + 2 nad c Nicotinamide adenine dinucleotide + h2o c H2O H2O → 3 h c H+ + 2 nadh c Nicotinamide adenine dinucleotide - reduced + his L c L-Histidine in the cytosol. h2o c+histd c+2.0nad c→3.0h c+his L c+2.0nadh c (EC 1.1.1.23), encoded by WP_004090471.
- his L c L-Histidine + amet c S-Adenosyl-L-methionine → ahcys c S-Adenosyl-L-homocysteine + h c H+ + NPmehis_c_N pai Methyl L histidine C7H11N3O2 in the cytosol. amet c+his L c→ahcys c+h c+NPmehis c, encoded by WP_004087669.
- his L c L-Histidine + trnahis c TRNA(His) + atp c ATP C10H12N5O13P3 → amp c AMP C10H12N5O7P + ppi c Diphosphate + histrna c L-Histidyl-tRNA(His) in the cytosol. atp c+his L c+trnahis c→amp c+histrna c+ppi c (EC 6.1.1.21), encoded by WP_012382421.
- nad c Nicotinamide adenine dinucleotide + 3pg c 3-Phospho-D-glycerate → h c H+ + nadh c Nicotinamide adenine dinucleotide - reduced + 3php c 3-Phosphohydroxypyruvate in the cytosol. 3pg c+nad c→3php c+h c+nadh c (EC 1.1.1.95), encoded by WP_004088695.
- 5 fad c Flavin adenine dinucleotide oxidized + 5 nad c Nicotinamide adenine dinucleotide + atp c ATP C10H12N5O13P3 + dodecacid c Dodecanoic acid + 6 coa c Coenzyme A → amp c AMP C10H12N5O7P + 6 accoa c Acetyl-CoA + 5 nadh c Nicotinamide adenine dinucleotide - reduced + ppi c Diphosphate + 5 fadh2 c Flavin adenine dinucleotide reduced in the cytosol. atp c+6.0coa c+5.0fad c+5.0nad c+dodecacid c→6.0accoa c+amp c+5.0fadh2 c+5.0nadh c+ppi c, no gene assigned.
- 8 fad c Flavin adenine dinucleotide oxidized + 8 nad c Nicotinamide adenine dinucleotide + atp c ATP C10H12N5O13P3 + 9 coa c Coenzyme A + octadecacid c Octadecanoic acid → amp c AMP C10H12N5O7P + 9 accoa c Acetyl-CoA + 8 nadh c Nicotinamide adenine dinucleotide - reduced + ppi c Diphosphate + 8 fadh2 c Flavin adenine dinucleotide reduced in the cytosol. atp c+9.0coa c+8.0fad c+8.0nad c+octadecacid c→9.0accoa c+amp c+8.0fadh2 c+8.0nadh c+ppi c, no gene assigned.
- nad c Nicotinamide adenine dinucleotide + dhlplarg c Dihydrolipoyl carrier protein LarG → h c H+ + nadh c Nicotinamide adenine dinucleotide - reduced + lplarg c Lipoyl carrier protein LarG in the cytosol. nad c+dhlplarg c→h c+nadh c+lplarg c, encoded by WP_011097905 or WP_004572888.
- 7 fad c Flavin adenine dinucleotide oxidized + 7 nad c Nicotinamide adenine dinucleotide + atp c ATP C10H12N5O13P3 + 8 coa c Coenzyme A + hepadecacid c Heptadecanoic acid → amp c AMP C10H12N5O7P + 7 accoa c Acetyl-CoA + 7 nadh c Nicotinamide adenine dinucleotide - reduced + ppi c Diphosphate + 7 fadh2 c Flavin adenine dinucleotide reduced + ppcoa c Propanoyl-CoA in the cytosol. atp c+8.0coa c+7.0fad c+7.0nad c+hepadecacid c→7.0accoa c+amp c+7.0fadh2 c+7.0nadh c+ppcoa c+ppi c, no gene assigned.
- actn R c R Acetoin C4H8O2 + nad c Nicotinamide adenine dinucleotide → diact_c_Diacetyl C4H6O2 + h c H+ + nadh c Nicotinamide adenine dinucleotide - reduced in the cytosol. nad c+actn R c→h c+nadh c+diact c (EC 1.1.1.303), encoded by WP_004089947 or WP_004090592 or WP_004572945 or WP_004087912 or WP_004572794.
- 2 nad c Nicotinamide adenine dinucleotide + udpg c UDPglucose + h2o c H2O H2O → 3 h c H+ + 2 nadh c Nicotinamide adenine dinucleotide - reduced + udpglcur c UDP-D-glucuronate in the cytosol. h2o c+2.0nad c+udpg c→3.0h c+2.0nadh c+udpglcur c (EC 1.1.1.22), encoded by WP_004088178 or WP_072866329.
- hphaccoa c 4 Hydroxyphenylacetyl CoA C29H42N7O18P3S + gly c Glycine ⇌ hpa4gly c 4-Hydroxyphenylacetylglycine + coa c Coenzyme A in the cytosol. gly c+hphaccoa c⇌coa c+hpa4gly c, encoded by WP_038232779.
- trnapro c TRNA(Pro) + pro L c L-Proline + atp c ATP C10H12N5O13P3 → amp c AMP C10H12N5O7P + protrna c L-Prolyl-tRNA(Pro) + ppi c Diphosphate in the cytosol. atp c+pro L c+trnapro c→amp c+ppi c+protrna c (EC 6.1.1.15), encoded by WP_011098208.
- pyr c Pyruvate + atp c ATP C10H12N5O13P3 + h2o c H2O H2O → amp c AMP C10H12N5O7P + pi c Phosphate + 2 h c H+ + pep c Phosphoenolpyruvate in the cytosol. atp c+h2o c+pyr c→amp c+2.0h c+pep c+pi c (EC 2.7.9.2), encoded by WP_011097964.
- oaa c Oxaloacetate + itp c ITP C10H11N4O14P3 ⇌ idp c IDP C10H11N4O11P2 + co2 c CO2 CO2 + pep c Phosphoenolpyruvate in the cytosol. itp c+oaa c⇌co2 c+idp c+pep c, no gene assigned.
- idp c IDP C10H11N4O11P2 + atp c ATP C10H12N5O13P3 ⇌ adp c ADP C10H12N5O10P2 + itp c ITP C10H11N4O14P3 in the cytosol. atp c+idp c⇌adp c+itp c (EC 2.7.4.6), encoded by WP_004089711.
- h2o c H2O H2O + itp c ITP C10H11N4O14P3 → h c H+ + imp c IMP C10H11N4O8P + ppi c Diphosphate in the cytosol. h2o c+itp c→h c+imp c+ppi c (EC 3.6.1.8, 3.6.1.9), encoded by WP_011097995.
- imp c IMP C10H11N4O8P + h2o c H2O H2O → pi c Phosphate + ins c Inosine in the cytosol. h2o c+imp c→ins c+pi c (EC 3.1.3.99, 3.1.3.5), encoded by WP_118853430.
- imp c IMP C10H11N4O8P + asp L c L-Aspartate + gtp c GTP C10H12N5O14P3 → pi c Phosphate + gdp c GDP C10H12N5O11P2 + 2 h c H+ + dcamp c N6-(1,2-Dicarboxyethyl)-AMP in the cytosol. asp L c+gtp c+imp c→dcamp c+gdp c+2.0h c+pi c (EC 6.3.4.4), encoded by WP_004087920.
- 2pg c D-Glycerate 2-phosphate ⇌ pep c Phosphoenolpyruvate + h2o c H2O H2O in the cytosol. 2pg c⇌h2o c+pep c (EC 4.2.1.11), encoded by WP_004090385.